A KEGG organism pathway
Organism: Agrobacterium tumefaciens S33 (Prokaryotes > Bacteria > Alphaproteobacteria > Agrobacterium)
Genes are placed on KEGG's reference pathway by orthology. The organism may not use every step.

## Genes
* AWN88_20135: exopolysaccharide biosynthesis protein [K20997]
* AWN88_12900: serine acetyltransferase [K00640; EC 2.3.1.30]
* AWN88_03520: exopolysaccharide biosynthesis protein [K16566]
* AWN88_05575: succinoglycan biosynthesis protein exoa [K16557; EC 2.4.-.-]
* AWN88_05570: glycosyl transferase family 1 [K16558; EC 2.-.-.-]
* AWN88_05580: glycosyl transferase family A [K16556; EC 2.4.-.-]
* AWN88_22810: acetyltransferase [K16568]
* AWN88_08705: exopolysaccharide biosynthesis protein [K16568]
* AWN88_05585: glycosyl transferase [K16555; EC 2.4.-.-]
* AWN88_08730: hypothetical protein [K16555; EC 2.4.-.-]
* AWN88_05540: glycosyl transferase family A [K16564; EC 2.4.-.-]
* AWN88_05550: succinoglycan biosynthesis protein exow [K16562; EC 2.4.-.-]
* AWN88_05560: succinoglycan biosynthesis protein exoh [K16560]
* AWN88_05545: succinoglycan biosynthesis protein exov [K16563]

Name of this pathway: Exopolysaccharide biosynthesis - Agrobacterium tumefaciens S33
KEGG pathway ata00543
Class: Metabolism > Glycan biosynthesis and metabolism
